Fatty acid degradation in Staphylococcus haemolyticus (strain JCSC1435)
Subsystem of Path2Models BMID000000140587, a genome-scale metabolic model of Staphylococcus haemolyticus (strain JCSC1435). It holds 4 reactions and 9 genes.
The model assigns no subsystems; reactions are grouped by the KEGG pathway of their KEGG reaction, so a group may be only a fragment of its pathway. Arrows are two-way because the pipeline did not curate directions.

reaction | equation | compartment | EC | gene rule | PMID
MNXR343_i: butanoyl-CoA:acetyl-CoA C-butanoyltransferase | CoA + 3-oxohexanoyl-CoA <-> acetyl-CoA(4-) + butanoyl-CoA | intracellular | 2.3.1.155, 2.3.1.16, 2.3.1.9 | SH0510 or SH2417 | -
MNXR341_i: Acetyl-CoA:acetyl-CoA C-acetyltransferase | CoA + acetoacetyl-CoA(4-) <-> 2 acetyl-CoA(4-) | intracellular | 2.3.1.16, 2.3.1.9 | SH0510 or SH2417 | -
MNXR5765_i: primary_alcohol:NAD+ oxidoreductase | H(+) + NADH(2-) + aldehyde <-> NAD(+) + a primary alcohol | intracellular | 1.1.1.1, 1.1.1.71 | SH0373 or SH0522 or MetaCyc_GJX7_524_MONOMER | -
MNXR5569_i: Aldehyde:NAD+ oxidoreductase | H2O + aldehyde + NAD(+) <-> 2 H(+) + NADH(2-) + fatty acid anion | intracellular | 1.2.1.3, 1.2.1.5 | SH0547 or SH0913 or SH1033 or MetaCyc_GJX7_1049_MONOMER | -

Genes: SH0510, SH2417, SH0373, SH0522, MetaCyc_GJX7_524_MONOMER, SH0547, SH0913, SH1033, MetaCyc_GJX7_1049_MONOMER